lane122s000601_bin.3.s (franciscozorrilla/soil_auxo): Anaplerotic Reactions
Organism: an organism or community that the file does not name
7 reactions and 9 genes.
The model file names no subsystems; reactions are grouped by the subsystem or pathway that their identifiers have in BiGG, VMH, KEGG or MetaCyc, so a group may be only a fragment of its pathway.

1. Isocitrate lyase, EC 4.1.3.1
   Isocitrate → Glyoxylate + Succinate  (cytosol)
   Genes: NODE_3_length_644812_cov_8_621282_531
   Rhea 13245, 13246; KEGG R00479; MetaNetX MNXR100789

2. Malate synthase, EC 2.3.3.9
   Acetyl-CoA + Glyoxylate + H2O → CoA + H+ + L-Malate  (cytosol)
   Genes: NODE_1_length_1019408_cov_8_645550_613 or NODE_3_length_644812_cov_8_621282_529
   Rhea 18181, 18182; KEGG R00472; MetaNetX MNXR101347

3. Malic enzyme (NAD), EC 1.1.1.38, 1.1.1.39
   L-Malate + NAD+ → CO2 + NADH + Pyruvate  (cytosol)
   Genes: NODE_2_length_952216_cov_8_265472_270
   Rhea 12653, 12654; KEGG R00214; MetaNetX MNXR101446

4. Inorganic diphosphatase, EC 3.6.1.1
   H2O + Diphosphate → H+ + 2 Phosphate  (cytosol)
   Genes: NODE_1_length_1019408_cov_8_645550_874 or NODE_3_length_644812_cov_8_621282_203 or NODE_3_length_644812_cov_8_621282_368
   Rhea 24576, 24577; KEGG R00004; MetaNetX MNXR100808

5. Inorganic triphosphatase, EC 3.6.1.25
   H2O + Inorganic triphosphate → H+ + Phosphate + Diphosphate  (cytosol)
   Genes: NODE_1_length_1019408_cov_8_645550_874 or NODE_3_length_644812_cov_8_621282_368
   Rhea 14157, 14158; KEGG R00138; MetaNetX MNXR103069

6. Phosphoenolpyruvate carboxylase, EC 4.1.1.31
   CO2 + H2O + Phosphoenolpyruvate → H+ + Oxaloacetate + Phosphate  (cytosol)
   Genes: NODE_8_length_168103_cov_8_718502_150
   Rhea 23072, 23073; KEGG R00345; MetaNetX MNXR103096

7. Phosphoenolpyruvate carboxykinase, EC 4.1.1.49
   ATP + Oxaloacetate → ADP + CO2 + Phosphoenolpyruvate  (cytosol)
   Genes: NODE_8_length_168103_cov_8_718502_40
   Rhea 18617, 18618; KEGG R00341; MetaNetX MNXR103099